Pathway: Fatty acid metabolism - Faecalitalea cylindroides
KEGG pathway euc01212
Organism: Faecalitalea cylindroides (Prokaryotes > Bacteria > other Bacillota > Faecalitalea)
The steps and any description are KEGG's general ones. This genome's genes are matched to them by orthology.
Class: Pathway map

[Fatty acid biosynthesis, elongation (module M00083, complete in this genome)]
Step 1: Acetyl-[acyl-carrier protein] + Malonyl-[acyl-carrier protein] => Acetoacetyl-[acp]. Acetyl-[acyl-carrier protein] + Malonyl-[acyl-carrier protein] <=> Acetoacetyl-[acp] + CO2 + Acyl-carrier protein (R04355, EC 2.3.1.179). Catalysed by 3-oxoacyl-[acyl-carrier-protein] synthase II: EC1_01260.
Step 2: Acetoacetyl-[acp] => (3R)-3-Hydroxybutanoyl-[acyl-carrier protein]. (3R)-3-Hydroxybutanoyl-[acyl-carrier protein] + NADP+ <=> Acetoacetyl-[acp] + NADPH + H+ (R04533, EC 1.1.1.100). Catalysed by 3-oxoacyl-[acyl-carrier protein] reductase: EC1_01270, EC1_01390.
Step 3: (3R)-3-Hydroxybutanoyl-[acyl-carrier protein] => But-2-enoyl-[acyl-carrier protein]. (3R)-3-Hydroxybutanoyl-[acyl-carrier protein] <=> But-2-enoyl-[acyl-carrier protein] + H2O (R04428, EC 4.2.1.59). Catalysed by 3-hydroxyacyl-[acyl-carrier-protein] dehydratase: EC1_01250.
Step 4: But-2-enoyl-[acyl-carrier protein] => Butyryl-[acp]. Butyryl-[acp] + NAD+ <=> But-2-enoyl-[acyl-carrier protein] + NADH + H+ (R04429, EC 1.3.1.9). Catalysed by enoyl-[acyl-carrier protein] reductase II: EC1_01300.
Step 5: Butyryl-[acp] + Malonyl-[acyl-carrier protein] => 3-Oxohexanoyl-[acp]. Butyryl-[acp] + Malonyl-[acyl-carrier protein] <=> 3-Oxohexanoyl-[acp] + CO2 + Acyl-carrier protein (R04952, EC 2.3.1.179). Catalysed by 3-oxoacyl-[acyl-carrier-protein] synthase II: EC1_01260.
Step 6: 3-Oxohexanoyl-[acp] => (3R)-3-Hydroxyhexanoyl-[acyl-carrier protein]. (3R)-3-Hydroxyhexanoyl-[acyl-carrier protein] + NADP+ <=> 3-Oxohexanoyl-[acp] + NADPH + H+ (R04953, EC 1.1.1.100). Catalysed by 3-oxoacyl-[acyl-carrier protein] reductase: EC1_01270, EC1_01390.
Step 7: (3R)-3-Hydroxyhexanoyl-[acyl-carrier protein] => trans-Hex-2-enoyl-[acp]. (3R)-3-Hydroxyhexanoyl-[acyl-carrier protein] <=> trans-Hex-2-enoyl-[acp] + H2O (R04954, EC 4.2.1.59). Catalysed by 3-hydroxyacyl-[acyl-carrier-protein] dehydratase: EC1_01250.
Step 8: trans-Hex-2-enoyl-[acp] => Hexanoyl-[acp]. Hexanoyl-[acp] + NAD+ <=> trans-Hex-2-enoyl-[acp] + NADH + H+ (R04955, EC 1.3.1.9). Catalysed by enoyl-[acyl-carrier protein] reductase II: EC1_01300.
Step 9: Hexanoyl-[acp] + Malonyl-[acyl-carrier protein] => 3-Oxooctanoyl-[acp]. Hexanoyl-[acp] + Malonyl-[acyl-carrier protein] <=> 3-Oxooctanoyl-[acp] + CO2 + Acyl-carrier protein (R04957, EC 2.3.1.179). Catalysed by 3-oxoacyl-[acyl-carrier-protein] synthase II: EC1_01260.
Step 10: 3-Oxooctanoyl-[acp] => (3R)-3-Hydroxyoctanoyl-[acyl-carrier protein]. (3R)-3-Hydroxyoctanoyl-[acyl-carrier protein] + NADP+ <=> 3-Oxooctanoyl-[acp] + NADPH + H+ (R04536, EC 1.1.1.100). Catalysed by 3-oxoacyl-[acyl-carrier protein] reductase: EC1_01270, EC1_01390.
Step 11: (3R)-3-Hydroxyoctanoyl-[acyl-carrier protein] => trans-Oct-2-enoyl-[acp]. (3R)-3-Hydroxyoctanoyl-[acyl-carrier protein] <=> trans-Oct-2-enoyl-[acp] + H2O (R04537, EC 4.2.1.59). Catalysed by 3-hydroxyacyl-[acyl-carrier-protein] dehydratase: EC1_01250.
Step 12: trans-Oct-2-enoyl-[acp] => Octanoyl-[acp]. Octanoyl-[acp] + NAD+ <=> trans-Oct-2-enoyl-[acp] + NADH + H+ (R04958, EC 1.3.1.9). Catalysed by enoyl-[acyl-carrier protein] reductase II: EC1_01300.
Step 13: Octanoyl-[acp] + Malonyl-[acyl-carrier protein] => 3-Oxodecanoyl-[acp]. Octanoyl-[acp] + Malonyl-[acyl-carrier protein] <=> 3-Oxodecanoyl-[acp] + CO2 + Acyl-carrier protein (R04960, EC 2.3.1.179). Catalysed by 3-oxoacyl-[acyl-carrier-protein] synthase II: EC1_01260.
Step 14: 3-Oxodecanoyl-[acp] => (3R)-3-Hydroxydecanoyl-[acyl-carrier protein]. (3R)-3-Hydroxydecanoyl-[acyl-carrier protein] + NADP+ <=> 3-Oxodecanoyl-[acp] + NADPH (R04534, EC 1.1.1.100). Catalysed by 3-oxoacyl-[acyl-carrier protein] reductase: EC1_01270, EC1_01390.
Step 15: (3R)-3-Hydroxydecanoyl-[acyl-carrier protein] => trans-Dec-2-enoyl-[acp]. (3R)-3-Hydroxydecanoyl-[acyl-carrier protein] <=> trans-Dec-2-enoyl-[acp] + H2O (R04535, EC 4.2.1.59). Catalysed by 3-hydroxyacyl-[acyl-carrier-protein] dehydratase: EC1_01250.
Step 16: trans-Dec-2-enoyl-[acp] => Decanoyl-[acp]. Decanoyl-[acp] + NAD+ <=> trans-Dec-2-enoyl-[acp] + NADH + H+ (R04961, EC 1.3.1.9). Catalysed by enoyl-[acyl-carrier protein] reductase II: EC1_01300.
Step 17: Decanoyl-[acp] + Malonyl-[acyl-carrier protein] => 3-Oxododecanoyl-[acp]. Decanoyl-[acp] + Malonyl-[acyl-carrier protein] <=> 3-Oxododecanoyl-[acp] + CO2 + Acyl-carrier protein (R04963, EC 2.3.1.179). Catalysed by 3-oxoacyl-[acyl-carrier-protein] synthase II: EC1_01260.
Step 18: 3-Oxododecanoyl-[acp] => (3R)-3-Hydroxydodecanoyl-[acyl-carrier protein]. (3R)-3-Hydroxydodecanoyl-[acyl-carrier protein] + NADP+ <=> 3-Oxododecanoyl-[acp] + NADPH + H+ (R04964, EC 1.1.1.100). Catalysed by 3-oxoacyl-[acyl-carrier protein] reductase: EC1_01270, EC1_01390.
Step 19: (3R)-3-Hydroxydodecanoyl-[acyl-carrier protein] => trans-Dodec-2-enoyl-[acp]. (3R)-3-Hydroxydodecanoyl-[acyl-carrier protein] <=> trans-Dodec-2-enoyl-[acp] + H2O (R04965, EC 4.2.1.59). Catalysed by 3-hydroxyacyl-[acyl-carrier-protein] dehydratase: EC1_01250.
Step 20: trans-Dodec-2-enoyl-[acp] => Dodecanoyl-[acyl-carrier protein]. Dodecanoyl-[acyl-carrier protein] + NAD+ <=> trans-Dodec-2-enoyl-[acp] + NADH + H+ (R04724, EC 1.3.1.9). Catalysed by enoyl-[acyl-carrier protein] reductase II: EC1_01300.
Step 21: Dodecanoyl-[acyl-carrier protein] + Malonyl-[acyl-carrier protein] => 3-Oxotetradecanoyl-[acp]. Dodecanoyl-[acyl-carrier protein] + Malonyl-[acyl-carrier protein] <=> 3-Oxotetradecanoyl-[acp] + CO2 + Acyl-carrier protein (R04726, EC 2.3.1.179). Catalysed by 3-oxoacyl-[acyl-carrier-protein] synthase II: EC1_01260.
Step 22: 3-Oxotetradecanoyl-[acp] => (3R)-3-Hydroxytetradecanoyl-[acyl-carrier protein]. (3R)-3-Hydroxytetradecanoyl-[acyl-carrier protein] + NADP+ <=> 3-Oxotetradecanoyl-[acp] + NADPH + H+ (R04566, EC 1.1.1.100). Catalysed by 3-oxoacyl-[acyl-carrier protein] reductase: EC1_01270, EC1_01390.
Step 23: (3R)-3-Hydroxytetradecanoyl-[acyl-carrier protein] => trans-Tetradec-2-enoyl-[acp]. (3R)-3-Hydroxytetradecanoyl-[acyl-carrier protein] <=> trans-Tetradec-2-enoyl-[acp] + H2O (R04568, EC 4.2.1.59). Catalysed by 3-hydroxyacyl-[acyl-carrier-protein] dehydratase: EC1_01250.
Step 24: trans-Tetradec-2-enoyl-[acp] => Tetradecanoyl-[acp]. Tetradecanoyl-[acp] + NAD+ <=> trans-Tetradec-2-enoyl-[acp] + NADH + H+ (R04966, EC 1.3.1.9). Catalysed by enoyl-[acyl-carrier protein] reductase II: EC1_01300.
Step 25: Tetradecanoyl-[acp] + Malonyl-[acyl-carrier protein] => 3-Oxohexadecanoyl-[acp]. Tetradecanoyl-[acp] + Malonyl-[acyl-carrier protein] <=> 3-Oxohexadecanoyl-[acp] + CO2 + Acyl-carrier protein (R04968, EC 2.3.1.179). Catalysed by 3-oxoacyl-[acyl-carrier-protein] synthase II: EC1_01260.
Step 26: 3-Oxohexadecanoyl-[acp] => (3R)-3-Hydroxypalmitoyl-[acyl-carrier protein]. (3R)-3-Hydroxypalmitoyl-[acyl-carrier protein] + NADP+ <=> 3-Oxohexadecanoyl-[acp] + NADPH + H+ (R04543, EC 1.1.1.100). Catalysed by 3-oxoacyl-[acyl-carrier protein] reductase: EC1_01270, EC1_01390.
Step 27: (3R)-3-Hydroxypalmitoyl-[acyl-carrier protein] => trans-Hexadec-2-enoyl-[acp]. (3R)-3-Hydroxypalmitoyl-[acyl-carrier protein] <=> trans-Hexadec-2-enoyl-[acp] + H2O (R04544, EC 4.2.1.59). Catalysed by 3-hydroxyacyl-[acyl-carrier-protein] dehydratase: EC1_01250.
Step 28: trans-Hexadec-2-enoyl-[acp] => Hexadecanoyl-[acp]. Hexadecanoyl-[acp] + NAD+ <=> trans-Hexadec-2-enoyl-[acp] + NADH + H+ (R04969, EC 1.3.1.9). Catalysed by enoyl-[acyl-carrier protein] reductase II: EC1_01300.

[Fatty acid biosynthesis, initiation (module M00082, complete in this genome)]
Step 1: Acetyl-CoA => Malonyl-CoA. ATP + Acetyl-CoA + HCO3- <=> ADP + Orthophosphate + Malonyl-CoA (R00742, EC 6.4.1.2). Catalysed by acetyl-CoA carboxylase, biotin carboxylase subunit: EC1_01340; acetyl-CoA carboxylase carboxyl transferase subunit alpha: EC1_01320; acetyl-CoA carboxylase carboxyl transferase subunit beta: EC1_01330; acetyl-CoA carboxylase biotin carboxyl carrier protein: EC1_01350.
Step 2: Malonyl-CoA => Malonyl-[acyl-carrier protein]. Malonyl-CoA + Acyl-carrier protein <=> CoA + Malonyl-[acyl-carrier protein] (R01626, EC 2.3.1.39). Catalysed by [acyl-carrier-protein] S-malonyltransferase: EC1_01280.
Step 3: From the substrate of step 1: Acetyl-CoA => Acetyl-[acyl-carrier protein]. Reaction R01624. No gene is listed for this step.
Step 4: Acetyl-[acyl-carrier protein] + Malonyl-[acyl-carrier protein] => Acetoacetyl-[acp]. Reaction R04355 (EC1_01260), as in step 1 of module M00083.
  Alternative to steps 3-4: Acetyl-CoA + Malonyl-[acyl-carrier protein] => Acetoacetyl-[acp]. Acetyl-CoA + Malonyl-[acyl-carrier protein] <=> Acetoacetyl-[acp] + CoA + CO2 (R10707, EC 2.3.1.180). Catalysed by 3-oxoacyl-[acyl-carrier-protein] synthase III: EC1_01310.

[Further reactions]
  Hexanoyl-CoA => trans-Hex-2-enoyl-CoA. Hexanoyl-CoA + FAD <=> trans-Hex-2-enoyl-CoA + FADH2 (R04751, EC 1.3.8.1). Catalysed by butyryl-CoA dehydrogenase: EC1_11820.
  3-Oxohexanoyl-CoA <=> Butanoyl-CoA + Acetyl-CoA. Acetyl-CoA + Butanoyl-CoA <=> CoA + 3-Oxohexanoyl-CoA (R01177, EC 2.3.1.9). Catalysed by acetyl-CoA C-acetyltransferase: EC1_11740, EC1_11810.
  Butanoyl-CoA <=> Crotonoyl-CoA. Butanoyl-CoA + FAD <=> FADH2 + Crotonoyl-CoA (R01175, EC 1.3.8.1). Catalysed by butyryl-CoA dehydrogenase: EC1_11820.
  Acetoacetyl-CoA <=> Acetyl-CoA. 2 Acetyl-CoA <=> CoA + Acetoacetyl-CoA (R00238, EC 2.3.1.9). Catalysed by acetyl-CoA C-acetyltransferase: EC1_11740, EC1_11810.
  Hexadecanoyl-[acp] => 3-Oxostearoyl-[acp]. Hexadecanoyl-[acp] + Malonyl-[acyl-carrier protein] <=> 3-Oxostearoyl-[acp] + Acyl-carrier protein + CO2 (R07762, EC 2.3.1.179). Catalysed by 3-oxoacyl-[acyl-carrier-protein] synthase II: EC1_01260.
  3-Oxostearoyl-[acp] => (3R)-3-Hydroxyoctadecanoyl-[acyl-carrier protein]. 3-Oxostearoyl-[acp] + NADPH + H+ <=> (3R)-3-Hydroxyoctadecanoyl-[acyl-carrier protein] + NADP+ (R07763, EC 1.1.1.100). Catalysed by 3-oxoacyl-[acyl-carrier protein] reductase: EC1_01270, EC1_01390.
  (3R)-3-Hydroxyoctadecanoyl-[acyl-carrier protein] => (2E)-Octadecenoyl-[acp]. (3R)-3-Hydroxyoctadecanoyl-[acyl-carrier protein] <=> (2E)-Octadecenoyl-[acp] + H2O (R07764, EC 2.3.1.-, 4.2.1.-). Catalysed by 3-hydroxyacyl-[acyl-carrier-protein] dehydratase: EC1_01250.
  (2E)-Octadecenoyl-[acp] => Octadecanoyl-[acyl-carrier protein]. (2E)-Octadecenoyl-[acp] + NADH + H+ <=> Octadecanoyl-[acyl-carrier protein] + NAD+ (R07765, EC 1.3.1.9). Catalysed by enoyl-[acyl-carrier protein] reductase II: EC1_01300.

[Modules complete in this genome]
  Fatty acid biosynthesis, initiation (M00082)
  Fatty acid biosynthesis, elongation (M00083)
